One subsystem of AGORA2 Escherichia coli DEC11E, a genome-scale metabolic model of Escherichia coli DEC11E, version 2.01: 15 reactions and 21 genes.

1. 4-amino-5-hydroxymethyl-2-methylpyrimidine synthetase
   5-amino-1-(5-phospho-D-ribosyl)imidazole + Water => 4-Amino-5-hydroxymethyl-2-methylpyrimidine + glycolaldehyde + 0.5 O2 + hydrogenphosphate  (cytosol)
   Genes: BD12_RS02825

2. hydroxymethylpyrimidine kinase (ATP), EC 2.7.1.49
   4-Amino-5-hydroxymethyl-2-methylpyrimidine + ATP => 4-Amino-2-methyl-5-phosphomethylpyrimidine + ADP + proton  (cytosol)
   Genes: BD12_RS12290

3. phosphomethylpyrimidine kinase, EC 2.7.4.7
   4-Amino-2-methyl-5-phosphomethylpyrimidine + ATP => 2-Methyl-4-amino-5-hydroxymethylpyrimidine diphosphate + ADP  (cytosol)
   Genes: 868190.3.2439_18.peg

4. thiamine-phosphate diphosphorylase, EC 2.5.1.3
   2-Methyl-4-amino-5-hydroxymethylpyrimidine diphosphate + 4-Methyl-5-(2-phosphoethyl)-thiazole + proton => Diphosphate + Thiamin monophosphate  (cytosol)
   Genes: BD12_RS02830

5. Thiamin Phosphatase, EC 3.1.3.1, 3.1.3.100, 3.1.3.2
   Water + Thiamin monophosphate => hydrogenphosphate + Thiamin  (cytosol)

6. thiamine kinase, EC 2.7.1.89
   ATP + Thiamin => ADP + proton + Thiamin monophosphate  (cytosol)
   Genes: BD12_RS0124070 or WP_001116548.1

7. thiamine-phosphate kinase, EC 2.7.4.16
   ATP + Thiamin monophosphate => ADP + Thiamine diphosphate  (cytosol)
   Genes: WP_000742089.1 or BD12_RS21330

8. Thiamine-phosphate diphosphorylase
   2-Methyl-4-amino-5-hydroxymethylpyrimidine diphosphate + 4-Methyl-5-[2-(phosphonooxy)ethyl]-1,3-thiazole-2-carboxylate + 2 proton <=> Carbon dioxide + Diphosphate + Thiamin monophosphate  (cytosol)
   Genes: 868190.3.4487_5.peg

9. thiaminase, EC 3.5.99.2
   Water + Thiamin => 4-Amino-5-hydroxymethyl-2-methylpyrimidine + 4-Methyl-5-(2-hydroxyethyl)-thiazole + proton  (cytosol)
   Genes: WP_001237072.1 or BD12_RS19905 or WP_000766900.1

10. hydroxyethylthiazole kinase, EC 2.7.1.50
   4-Methyl-5-(2-hydroxyethyl)-thiazole + ATP => 4-Methyl-5-(2-phosphoethyl)-thiazole + ADP + proton  (cytosol)
   Genes: WP_001195605.1 or BD12_RS12285

11. 4-amino-2-methyl-5-phosphomethylpyrimidine synthetase
   5-amino-1-(5-phospho-D-ribosyl)imidazole + Water + Nicotinamide adenine dinucleotide => 4-Amino-2-methyl-5-phosphomethylpyrimidine + 2 Formate + 3 proton + Nicotinamide adenine dinucleotide - reduced  (cytosol)

12. 4-amino-2-methyl-5-phosphomethylpyrimidine synthetase
   5-amino-1-(5-phospho-D-ribosyl)imidazole + S-Adenosyl-L-methionine => 4-Amino-2-methyl-5-phosphomethylpyrimidine + carbon monoxide + 5-Deoxyadenosine + Formate + 2 proton + L-methionine  (cytosol)
   Genes: 868190.3.4488_16.peg

13. tRNA uracil 4-sulfurtransferase
   Adenylyl-[ThiS protein] + S-sulfanylcysteine-[IscS protein] + Nicotinamide adenine dinucleotide phosphate - reduced <=> AMP + HS-[IscS protein] + Nicotinamide adenine dinucleotide phosphate + Thiocarboxy-[ThiS protein]  (cytosol)
   Genes: 868190.3.466_21.peg

14. Thiazole synthase
   1-deoxy-D-xylulose 5-phosphate + Iminoglycine + Thiocarboxy-[ThiS protein] <=> 2-[(2R,5Z)-2-Carboxy-4-methylthiazol-5(2H)-ylidene]ethyl phosphate + 2 Water + proton + [ThiS protein]  (cytosol)
   Genes: 868190.3.4484.peg

15. thiazole phosphate synthesis
   ATP + L-cysteine + 1-deoxy-D-xylulose 5-phosphate + L-tyrosine => 4-Hydroxy-benzyl alcohol + 4-Methyl-5-(2-phosphoethyl)-thiazole + L-alanine + AMP + Carbon dioxide + Water + proton + Diphosphate  (cytosol)
   Genes: (WP_001166230.1 or BD12_RS02840) and BD12_RS02845 and unknown genes and BD12_RS02835

Subsystem: Thiamine metabolism